beta-Alanine Metabolism (SMP0430117)

Organism: Providencia stuartii ATCC 25827
Category: Metabolite Pathway / Metabolic
Propagated by homology from SMP0000915

Summary:
Beta-Alanine metabolism starts as a product of aspartate metabolism. Aspartate is decarboxylated by aspartate 1-decarboxylase, releasing carbon dioxide and beta-alanine. Beta-Alanine is then metabolized through a pantothenate synthease resulting in pantothenic acid. Pantothenic acid then undergoes phosphorylation through an ATP-driven pantothenate kinase, resulting in D-4-phosphopantothenate. Pantothenate, vitamin B5, is a precursor for synthesis of 4'-phosphopantetheine moiety of coenzyme A and acyl carrier protein. Plants and microorganisms can synthesize pantothenate de novo, but animals must obtain it from diet. Enzymes of beta-alanine metabolism are targets for anti-microbial drugs.